# Pyruvate metabolism - Burkholderia cepacia ATCC 25416
KEGG pathway bcep00620
Organism: Burkholderia cepacia ATCC 25416 (Prokaryotes > Bacteria > Betaproteobacteria > Burkholderia)
The steps and any description are KEGG's general ones. This genome's genes are matched to them by orthology.
Class: Metabolism > Carbohydrate metabolism

Pyruvate oxidation, pyruvate => acetyl-CoA (module M00307, complete in this genome)
Step 1: Pyruvate + Thiamin diphosphate => 2-(alpha-Hydroxyethyl)thiamine diphosphate. Pyruvate + Thiamin diphosphate <=> 2-(alpha-Hydroxyethyl)thiamine diphosphate + CO2 (R00014, EC 1.2.4.1). Catalysed by pyruvate dehydrogenase E1 component: aceE (APZ15_15925), APZ15_26395, aceE (APZ15_29220), APZ15_37895.
Step 2: 2-(alpha-Hydroxyethyl)thiamine diphosphate + Enzyme N6-(lipoyl)lysine <=> [Dihydrolipoyllysine-residue acetyltransferase] S-acetyldihydrolipoyllysine + Thiamin diphosphate (R03270, EC 1.2.4.1). Catalysed by pyruvate dehydrogenase E1 component: aceE, APZ15_26395, APZ15_37895.
Step 3: [Dihydrolipoyllysine-residue acetyltransferase] S-acetyldihydrolipoyllysine <=> Acetyl-CoA + Enzyme N6-(dihydrolipoyl)lysine. Acetyl-CoA + Enzyme N6-(dihydrolipoyl)lysine <=> CoA + [Dihydrolipoyllysine-residue acetyltransferase] S-acetyldihydrolipoyllysine (R02569, EC 2.3.1.12). Catalysed by pyruvate dehydrogenase E2 component (dihydrolipoyllysine-residue acetyltransferase): APZ15_14140, APZ15_15920.
Alternative to steps 1-3: Pyruvate => Acetyl-CoA. Pyruvate + CoA + NAD+ <=> Acetyl-CoA + CO2 + NADH + H+ (R00209, EC 1.2.1.104). Catalysed by pyruvate dehydrogenase E1 component: aceE, APZ15_26395, APZ15_37895; dihydrolipoyl dehydrogenase: APZ15_09900, APZ15_11385, APZ15_15915, APZ15_37905; pyruvate dehydrogenase E2 component (dihydrolipoyllysine-residue acetyltransferase): APZ15_14140, APZ15_15920.
Step 4: Enzyme N6-(dihydrolipoyl)lysine <=> Enzyme N6-(lipoyl)lysine. Enzyme N6-(dihydrolipoyl)lysine + NAD+ <=> Enzyme N6-(lipoyl)lysine + NADH + H+ (R07618, EC 1.8.1.4). Catalysed by dihydrolipoyl dehydrogenase: APZ15_09900, APZ15_11385, APZ15_15915, APZ15_37905.

Phosphate acetyltransferase-acetate kinase pathway, acetyl-CoA => acetate (module M00579, complete in this genome)
Step 1: Acetyl-CoA <=> Acetyl phosphate. Acetyl-CoA + Orthophosphate <=> CoA + Acetyl phosphate (R00230, EC 2.3.1.8). Catalysed by phosphate acetyltransferase: APZ15_18825, APZ15_21860, APZ15_32665.
Step 2: Acetyl phosphate <=> Acetate. ATP + Acetate <=> ADP + Acetyl phosphate (R00315, EC 2.7.2.1). Catalysed by acetate kinase: APZ15_21855.

CAM (Crassulacean acid metabolism), dark (module M00168, complete in this genome)
Step 1: Phosphoenolpyruvate + CO2 => Oxaloacetate. Orthophosphate + Oxaloacetate <=> H2O + Phosphoenolpyruvate + CO2 (R00345, EC 4.1.1.31). Catalysed by phosphoenolpyruvate carboxylase: APZ15_17425.
Step 2: Oxaloacetate <=> (S)-Malate. (S)-Malate + NAD+ <=> Oxaloacetate + NADH + H+ (R00342, EC 1.1.1.37). Catalysed by malate dehydrogenase: APZ15_19625.

Further reactions
(S)-Malate <=> Pyruvate + CO2. (S)-Malate + NADP+ <=> Pyruvate + CO2 + NADPH + H+ (R00216, EC 1.1.1.40). Catalysed by malate dehydrogenase (oxaloacetate-decarboxylating)(NADP+): APZ15_05145, APZ15_06710, APZ15_21950.
Pyruvate <=> Phosphoenolpyruvate. ATP + Pyruvate + H2O <=> AMP + Phosphoenolpyruvate + Orthophosphate (R00199, EC 2.7.9.2). Catalysed by pyruvate, water dikinase: APZ15_14980.
Phosphoenolpyruvate => Pyruvate. ATP + Pyruvate <=> ADP + Phosphoenolpyruvate (R00200, EC 2.7.1.40). Catalysed by pyruvate kinase: APZ15_01035.
Acetyl phosphate => Acetate. Acetyl phosphate + H2O <=> Acetate + Orthophosphate (R00317, EC 3.6.1.7). Catalysed by acylphosphatase: APZ15_24190.
Acetate <=> Acetyl adenylate. ATP + Acetate <=> Diphosphate + Acetyl adenylate (R00316, EC 6.2.1.1). Catalysed by acetyl-CoA synthetase: APZ15_10295, APZ15_16275, APZ15_22245, APZ15_28140, APZ15_33075.
Acetyl adenylate <=> Acetyl-CoA. Acetyl adenylate + CoA <=> AMP + Acetyl-CoA (R00236, EC 6.2.1.1). Catalysed by acetyl-CoA synthetase: APZ15_10295, APZ15_16275, APZ15_22245, APZ15_28140, APZ15_33075.
Acetyl-CoA => Acetoacetyl-CoA. 2 Acetyl-CoA <=> CoA + Acetoacetyl-CoA (R00238, EC 2.3.1.9). Catalysed by acetyl-CoA C-acetyltransferase: APZ15_01725, APZ15_13900, APZ15_33065, APZ15_37385.
Acetyl-CoA => (S)-Malate. (S)-Malate + CoA <=> Acetyl-CoA + H2O + Glyoxylate (R00472, EC 2.3.3.9). Catalysed by malate synthase: APZ15_15225, APZ15_24705.
Pyruvate => Acetate. Pyruvate + Ubiquinone + H2O <=> Acetate + Ubiquinol + CO2 (R03145, EC 1.2.5.1). Catalysed by pyruvate dehydrogenase (quinone): APZ15_26405.
Acetate <=> Acetyl-CoA. Succinyl-CoA + Acetate <=> Acetyl-CoA + Succinate (R10343, EC 2.8.3.18). Catalysed by succinyl-CoA:acetate CoA-transferase: APZ15_18425.
Acetyl-CoA => Malonyl-CoA. ATP + Acetyl-CoA + HCO3- <=> ADP + Orthophosphate + Malonyl-CoA (R00742, EC 6.4.1.2). Catalysed by acetyl-CoA carboxylase, biotin carboxylase subunit: APZ15_02570, APZ15_06580; acetyl-CoA carboxylase carboxyl transferase subunit alpha: APZ15_15380; acetyl-CoA carboxylase carboxyl transferase subunit beta: APZ15_19450; acetyl-CoA carboxylase biotin carboxyl carrier protein: APZ15_02565, APZ15_06585.
Acetyl-CoA => alpha-Isopropylmalate. alpha-Isopropylmalate + CoA <=> Acetyl-CoA + 3-Methyl-2-oxobutanoic acid + H2O (R01213, EC 2.3.3.13). Catalysed by 2-isopropylmalate synthase: APZ15_01930, APZ15_16635, APZ15_25970.
(R)-Lactate => Pyruvate. (R)-Lactate + 2 Ferricytochrome c <=> Pyruvate + 2 Ferrocytochrome c + 2 H+ (R00197, EC 1.1.2.4). Catalysed by D-lactate dehydrogenase (cytochrome): APZ15_07260.
(R)-Lactate <=> Pyruvate. (R)-Lactate + NAD+ <=> Pyruvate + NADH + H+ (R00704, EC 1.1.1.28). Catalysed by D-lactate dehydrogenase: APZ15_07765.
Phosphoenolpyruvate => Pyruvate. Nucleoside triphosphate + Pyruvate <=> NDP + Phosphoenolpyruvate (R02320, EC 2.7.1.40). Catalysed by pyruvate kinase: APZ15_01035.
Oxaloacetate <=> Phosphoenolpyruvate. GTP + Oxaloacetate <=> GDP + Phosphoenolpyruvate + CO2 (R00431, EC 4.1.1.32). Catalysed by phosphoenolpyruvate carboxykinase (GTP): APZ15_31380.
Oxaloacetate <=> Phosphoenolpyruvate. ITP + Oxaloacetate <=> IDP + Phosphoenolpyruvate + CO2 (R00726, EC 4.1.1.32). Catalysed by phosphoenolpyruvate carboxykinase (GTP): APZ15_31380.
(S)-Malate <=> Fumarate. (S)-Malate <=> Fumarate + H2O (R01082, EC 4.2.1.2). Catalysed by fumarate hydratase, class I: APZ15_16290; fumarate hydratase, class II: APZ15_09150.
(S)-Malate <=> Oxaloacetate. (S)-Malate + FAD <=> Oxaloacetate + FADH2 (R01257, EC 1.1.5.4). Catalysed by malate dehydrogenase (quinone): APZ15_25910.
Ethanol <=> Acetaldehyde. Ethanol + NADP+ <=> Acetaldehyde + NADPH + H+ (R00746, EC 1.1.1.2). Catalysed by alcohol dehydrogenase (NADP+): APZ15_03435.
Acetaldehyde <=> Acetyl-CoA. Acetaldehyde + CoA + NAD+ <=> Acetyl-CoA + NADH + H+ (R00228, EC 1.2.1.10). Catalysed by acetaldehyde/propanal dehydrogenase: APZ15_31150.
Acetaldehyde <=> Acetate. Acetaldehyde + NAD+ + H2O <=> Acetate + NADH + H+ (R00710, EC 1.2.1.3). Catalysed by aldehyde dehydrogenase (NAD+): APZ15_13655, APZ15_17385, APZ15_23675, APZ15_27040, APZ15_33755, APZ15_34880, APZ15_38300.
Acetaldehyde <=> Acetate. Acetaldehyde + NADP+ + H2O <=> Acetate + NADPH + H+ (R00711, EC 1.2.1.-). Catalysed by aldehyde dehydrogenase: APZ15_04605.
Ethanol <=> Acetaldehyde. Ethanol + NAD+ <=> Acetaldehyde + NADH + H+ (R00754, EC 1.1.1.1). Catalysed by S-(hydroxymethyl)glutathione dehydrogenase / alcohol dehydrogenase: APZ15_00920; alcohol dehydrogenase, propanol-preferring: APZ15_31450, APZ15_32720.
(R)-S-Lactoylglutathione => (R)-Lactate. (R)-S-Lactoylglutathione + H2O <=> Glutathione + (R)-Lactate (R01736, EC 3.1.2.6). Catalysed by hydroxyacylglutathione hydrolase: APZ15_04990, APZ15_10140.
(R)-Lactaldehyde <=> Methylglyoxal. (R)-Lactaldehyde + NAD+ <=> Methylglyoxal + NADH + H+ (R02527, EC 1.1.1.79). Catalysed by glyoxylate/hydroxypyruvate reductase: APZ15_02695, APZ15_34820, APZ15_38240.
Methylglyoxal => Pyruvate. Methylglyoxal + NAD+ + H2O <=> Pyruvate + NADH + H+ (R00203, EC 1.2.1.22). Catalysed by lactaldehyde dehydrogenase / glycolaldehyde dehydrogenase: APZ15_26500.
(S)-Lactaldehyde => (S)-Lactate. (S)-Lactaldehyde + NAD+ + H2O <=> (S)-Lactate + NADH + H+ (R01446, EC 1.2.1.22). Catalysed by lactaldehyde dehydrogenase / glycolaldehyde dehydrogenase: APZ15_26500.
(R)-S-Lactoylglutathione <=> Methylglyoxal. (R)-S-Lactoylglutathione <=> Glutathione + Methylglyoxal (R02530, EC 4.4.1.5). Catalysed by lactoylglutathione lyase: APZ15_01390.
Ethanol <=> Acetaldehyde. Ethanol + 2 Ferricytochrome c <=> 2 Ferrocytochrome c + Acetaldehyde + 2 H+ (R05198, EC 1.1.2.8). Catalysed by alcohol dehydrogenase (cytochrome c): APZ15_22225.

Other genes on the map
APZ15_13240: 2-hydroxy-acid oxidase [K29125; EC 1.1.5.15]
APZ15_09225: D-glycerate dehydrogenase [K00090; EC 1.1.1.79, 1.1.1.81, 1.1.1.215]
APZ15_13515: D-glycerate dehydrogenase [K00090; EC 1.1.1.79, 1.1.1.81, 1.1.1.215]

Modules complete in this genome
Phosphate acetyltransferase-acetate kinase pathway, acetyl-CoA => acetate (M00579)
CAM (Crassulacean acid metabolism), dark (M00168)
Pyruvate oxidation, pyruvate => acetyl-CoA (M00307)
